One subsystem of Path2Models BMID000000140396, a genome-scale metabolic model of Desulfovibrio desulfuricans ND132: 3 reactions and 3 genes.
The model assigns no subsystems; reactions are grouped by the KEGG pathway of their KEGG reaction, so a group may be only a fragment of its pathway. Arrows are two-way because the pipeline did not curate directions.

reaction | equation | compartment | EC | gene rule | PMID
4-Nitrophenyl phosphate phosphohydrolase | H2O + 4-nitrophenyl phosphate <=> H(+) + 4-nitrophenolate + phosphate | intracellular | 3.1.3.1, 3.1.3.2, 3.1.3.41 | DND132_1597 | -
Benzoyl phosphate phosphohydrolase | H2O + Benzoyl phosphate <=> 2 H(+) + benzoate + phosphate | intracellular | 3.6.1.7 | DND132_1690 or DND132_2977 | -
(S)-3-Hydroxybutanoyl-CoA hydro-lyase | H2O + crotonoyl-CoA(4-) <=> (S)-3-hydroxybutanoyl-CoA(4-) | intracellular | 4.2.1.-, 4.2.1.116, 4.2.1.17, 4.2.1.55 | - | -

Genes: DND132_1597, DND132_1690, DND132_2977

Subsystem: Aminobenzoate degradation